Lysine biosynthesis in Firmicutes bacterium CAG:582
Subsystem of 1262997.0 (lanl/friendlyNets), a genome-scale metabolic model of Firmicutes bacterium CAG:582. It holds 3 reactions.
The model file names no subsystems; reactions are grouped by the subsystem or pathway that their identifiers have in BiGG, VMH, KEGG or MetaCyc, so a group may be only a fragment of its pathway.

reaction | equation | compartment | EC | gene rule | PMID
rxn03012 | L-2-Amino-6-oxopimelate → tetrahydrodipicolinate + H2O + H+ | cytosol | 3.5.99.- | - | -
UDP-N-acetylmuramoyl-L-alanyl-D-glutamate:(L)-meso-2,6-diaminoheptanedioate gamma-ligase (ADP-forming) | meso-2,6-Diaminopimelate + UDP-N-acetylmuramoyl-L-alanyl-D-glutamate + ATP → UDP-N-acetylmuramoyl-L-alanyl-D-gamma-glutamyl-meso-2-6-diaminopimelate + ADP + Phosphate + H+ | cytosol | 6.3.2.13 | - | -
UDP-N-acetylmuramoyl-L-alanyl-D-glutamyl-meso-2,6-diaminoheptanedioate:D-alanyl-D-alanine ligase(ADP-forming) | Ala-Ala + ATP + UDP-N-acetylmuramoyl-L-alanyl-D-gamma-glutamyl-meso-2-6-diaminopimelate → ADP + Phosphate + H+ + UDP-N-acetylmuramoyl-L-alanyl-D-glutamyl-6-carboxy-L-lysyl-D-alanyl- D-alanine | cytosol | 6.3.2.10, 6.3.2.15 | - | -